Tyrosine metabolism in Escherichia coli ABU 83972
Subsystem of AGORA2 Escherichia coli ABU 83972, a genome-scale metabolic model of Escherichia coli ABU 83972, version 2.01. It holds 9 reactions and 22 genes.

reaction | equation | compartment | EC | gene rule | PMID
34DHOXPEGOX: 3, 4-Dihydroxyphenylethyleneglycol:NAD+ Oxidoreductase | 3,4-Dihydroxymandelaldehyde + H+ + NADH <-> 3,4-Dihydroxyphenylethyleneglycol + NAD+ | cytosol | 1.1.1.1 | WP_000737369.1 or ECABU_RS20295 or ECABU_RS24330 or ECABU_RS22110 or WP_000234746.1 or ECABU_RS02125 or ECABU_RS07705 or ECABU_RS08705 or ECABU_RS03615 or WP_001528388.1 | -
L_AROND: Arogenate dehydrogenase (NAD+) | L-Arogenate + NAD+ <-> CO2 + NADH + L-tyrosine | cytosol | 1.3.1.43 | 655817.3.3019_10_23.peg | -
2IMZS: 2-iminoacetate synthase | S-Adenosyl-L-methionine + NADPH + L-tyrosine <-> 5-Deoxyadenosine + H+ + Iminoglycine + L-methionine + NADP+ + p-Cresol | cytosol | - | 655817.3.4695.peg | -
TYRTA: Tyrosine Transaminase | 2-Oxoglutarate + L-tyrosine <-> 3-(4-hydroxyphenyl)pyruvate + L-glutamate | cytosol | 2.6.1.1, 2.6.1.5, 2.6.1.57, 2.6.1.9 | 655817.3.1019_16_21.peg or 655817.3.1019_16_21.peg or 655817.3.1121_21.peg or 655817.3.1750_21.peg or 655817.3.2457_20.peg or 655817.3.3057_21.peg or 655817.3.4777_16.peg | -
34HPPOR: 4-Hydroxyphenylpyruvate:Oxygen Oxidoreductase | 3-(4-hydroxyphenyl)pyruvate + O2 -> CO2 + homogentisate | cytosol | 1.13.11.27 | ECABU_RS24015 or ECABU_RS24015 | -
34HPPORdc: 4-Hydroxyphenylpyruvate:oxygen oxidoreductase (decarboxylating) | 2 3-(4-hydroxyphenyl)pyruvate + O2 -> 2 4-hydroxyphenylacetate + 2 CO2 | cytosol | - | WP_000815365.1 | -
MPTI: 3-Maleylpyruvate cis-trans-isomerase | Maleylpyruvate <-> 3-Fumarylpyruvate | cytosol | - | WP_000861334.1 | -
PPND: prephenate dehydrogenase | NAD+ + Prephenate -> 3-(4-hydroxyphenyl)pyruvate + CO2 + NADH | cytosol | 1.3.1.12 | 655817.3.3019_10_23.peg | -
PPND2: PrephenateNADP+ oxidoreductase(decarboxylating) | NADP+ + Prephenate -> 3-(4-hydroxyphenyl)pyruvate + CO2 + NADPH | cytosol | 1.3.1.13 | ECABU_RS14690 | -

Genes: 655817.3.4695.peg, WP_000737369.1, ECABU_RS20295, ECABU_RS24330, ECABU_RS22110, WP_000234746.1, ECABU_RS02125, ECABU_RS07705, ECABU_RS08705, ECABU_RS03615, WP_001528388.1, ECABU_RS24015, WP_000815365.1, 655817.3.3019_10_23.peg, WP_000861334.1, ECABU_RS14690, 655817.3.1019_16_21.peg, 655817.3.1121_21.peg, 655817.3.1750_21.peg, 655817.3.2457_20.peg, 655817.3.3057_21.peg, 655817.3.4777_16.peg